Lysine biosynthesis in Phaeobacter gallaeciensis (strain 2.10)
Subsystem of Path2Models BMID000000142247, a genome-scale metabolic model of Phaeobacter gallaeciensis (strain 2.10). It holds 16 reactions and 15 genes.
The model assigns no subsystems; reactions are grouped by the KEGG pathway of their KEGG reaction, so a group may be only a fragment of its pathway. Arrows are two-way because the pipeline did not curate directions.

- ATP + L-aspartate(1-) ⇌ 4-phosphonato-L-aspartic acid(2-) + ADP in the intracellular. ATP:L-aspartate 4-phosphotransferase (EC 2.7.2.4), encoded by PGA2_c21460.
- H(+) + 4-phosphonato-L-aspartic acid(2-) + NADPH ⇌ L-aspartate 4-semialdehyde + NADP(+) + phosphate in the intracellular. L-Aspartate-4-semialdehyde:NADP+ oxidoreductase (phosphorylating) (EC 1.2.1.11), encoded by PGA2_c01210.
- H(+) + NADH(2-) + L-aspartate 4-semialdehyde ⇌ L-homoserine zwitterion + NAD(+) in the intracellular. L-Homoserine:NAD+ oxidoreductase (EC 1.1.1.3), encoded by PGA2_c08390.
- H(+) + L-aspartate 4-semialdehyde + NADPH ⇌ L-homoserine zwitterion + NADP(+) in the intracellular. L-homoserine:NADP+ oxidoreductase (EC 1.1.1.3), encoded by PGA2_c08390.
- H(+) + NADPH + (S)-2,3-dihydrodipicolinate ⇌ (S)-2,3,4,5-tetrahydrodipicolinate(2-) + NADP(+) in the intracellular. 2,3,4,5-Tetrahydrodipicolinate:NADP+ oxidoreductase (EC 1.3.1.26), encoded by PGA2_c31170.
- H2O + L-saccharopine + NADP(+) ⇌ H(+) + allysine zwitterion + NADPH + L-glutamate in the intracellular. N6-(L-1,3-Dicarboxypropyl)-L-lysine:NADP+ oxidoreductase (EC 1.5.1.10, 1.5.1.9), encoded by PGA2_c30970.
- L-2-succinylamino-6-oxoheptanedioate(3-) + L-glutamate ⇌ N-(3-carboxylatopropionyl)-LL-2,6-diaminopimelate(2-) + 2-oxoglutarate in the intracellular. N-Succinyl-L-2,6-diaminoheptanedioate:2-oxoglutarate amino-transferase (EC 2.6.1.17), encoded by PGA2_c22260.
- succinate(2-) + (2S,6S)-2,6-diaminopimelic acid dizwitterion ⇌ N-(3-carboxylatopropionyl)-LL-2,6-diaminopimelate(2-) + H2O in the intracellular. N-Succinyl-LL-2,6-diaminoheptanedioate amidohydrolase (EC 3.5.1.18), encoded by PGA2_c34600.
- H(+) + NADH(2-) + (S)-2,3-dihydrodipicolinate ⇌ (S)-2,3,4,5-tetrahydrodipicolinate(2-) + NAD(+) in the intracellular. 2,3,4,5-Tetrahydrodipicolinate:NAD+ oxidoreductase (EC 1.3.1.26), encoded by PGA2_c31170.
- H2O + (S)-2,3,4,5-tetrahydrodipicolinate(2-) + succinyl-CoA(5-) ⇌ CoA + L-2-succinylamino-6-oxoheptanedioate(3-) in the intracellular. Succinyl-CoA:2,3,4,5-tetrahydropyridine-2,6-dicarboxylate N-succinyltransferase (EC 2.3.1.117), encoded by PGA2_c34490.
- pyruvate + L-aspartate 4-semialdehyde ⇌ H(+) + H2O + (4S)-4-hydroxy-2,3,4,5-tetrahydro-(2S)-dipicolinate in the intracellular. L-aspartate-4-semialdehyde hydro-lyase [adding pyruvate and cyclizing; (2S,4S)-4-hydroxy-2,3,4,5-tetrahydrodipicolinate-forming] (EC 4.3.3.-, 4.3.3.7), encoded by PGA2_c04670 or PGA2_c26860.
- H(+) + UDP-N-acetylmuramoyl-L-alanyl-D-glutamyl-6-carboxy-L-lysyl-D-alanyl-D-alanine + ADP + phosphate ⇌ UDP-N-acetylmuramoyl-L-alanyl-D-gamma-glutamyl-meso-2,6-diaminoheptanedioate(4-) + ATP + D-alanyl-D-alanine in the intracellular. UDP-N-acetylmuramoyl-L-alanyl-D-glutamyl-meso-2,6-diaminoheptanedioate:D-alanyl-D-alanine ligase(ADP-forming) (EC 6.3.2.10, 6.3.2.15), encoded by PGA2_c09420.
- H(+) + UDP-N-acetylmuramoyl-L-alanyl-D-gamma-glutamyl-meso-2,6-diaminoheptanedioate(4-) + ADP + phosphate ⇌ ATP + meso-2,6-diaminopimelic acid dizwitterion + UDP-N-acetylmuramoyl-L-alanyl-D-glutamate(4-) in the intracellular. UDP-N-acetylmuramoyl-L-alanyl-D-glutamate:(L)-meso-2,6-diaminoheptanedioate gamma-ligase (ADP-forming) (EC 6.3.2.13), encoded by PGA2_c09410.
- (2S,6S)-2,6-diaminopimelic acid dizwitterion ⇌ meso-2,6-diaminopimelic acid dizwitterion in the intracellular. LL-2,6-Diaminoheptanedioate 2-epimerase (EC 5.1.1.7), encoded by PGA2_c32160.
- H(+) + meso-2,6-diaminopimelic acid dizwitterion ⇌ CO(2) + L-lysinium(1+) in the intracellular. meso-2,6-diaminoheptanedioate carboxy-lyase (L-lysine-forming) (EC 4.1.1.20), encoded by PGA2_c03060.
- H2O + but-1-ene-1,2,4-tricarboxylate ⇌ (2R)-homocitrate in the intracellular. 2-Hydroxybutane-1,2,4-tricarboxylate hydro-lyase (EC 4.2.1.114, 4.2.1.36, 4.2.1.79), encoded by PGA2_c17920.